Heme synthesis in Homo sapiens
Subsystem of blankName (saracardoso/Metabolic_Models), a genome-scale metabolic model of Homo sapiens. It holds 4 reactions and 2 genes.

- 3 O2 + 2 protoporphyrinogen IX => 6 H2O + 2 protoporphyrin in the mitochondria. Protoporphyrinogen Oxidase, Mitochondrial (EC 1.3.3.4), encoded by PPOX. PMID 8771201. Closed in the default model.
- Fe2+ + protoporphyrin => 2 H+ + heme in the mitochondria. Ferrochelatase, Mitochondrial (EC 4.99.1.1), encoded by FECH. PMID 7983009. Closed in the default model.
- 1.5 O2 + protoporphyrinogen IX => 3 H2O + protoporphyrin in the cytosol. Protoporphyrinogen Oxidase (Aerobic), no gene assigned. PMID 21749716.
- Fe2+ + protoporphyrin => 2 H+ + heme in the cytosol. Ferrochelatase, Cytosol, no gene assigned. PMID 21749716.

Genes: FECH, PPOX